One subsystem of AGORA2 Escherichia coli KTE234, a genome-scale metabolic model of Escherichia coli KTE234, version 2.01: 5 reactions and 8 genes.

- D-arabino-6-Phospho-hex-3-ulose ⇌ D-Fructose 6-phosphate in the cytosol. 6-phospho-3-hexuloisomerase (EC 5.3.1.27), encoded by A193_RS01745 or WP_001149592.1.
- alpha,beta-Dihydroxyethyl-ThDP + formaldehyde ⇌ glycerone + H+ + Thiamine diphosphate in the cytosol. alpha,beta-Dihydroxyethyl-TPP:formaldehyde glycolaldehydetransferase, encoded by WP_000006815.1.
- formaldehyde + D-xylulose 5-phosphate(2-) ⇌ glycerone + Glyceraldehyde 3-phosphate in the cytosol. D-Xylulose-5-phosphate:formaldehyde glycolaldehydetransferase, encoded by WP_000006815.1.
- hydroxymethylglutathione + NAD+ ⇌ S-formylglutathionate(1-) + H+ + NADH in the cytosol. formaldehyde dehydrogenase (EC 1.1.1, 1.1.1.284), encoded by A193_RS18110 or WP_000842102.1 or A193_RS26605 or A193_RS26630.
- S-(hydroxymethyl)glutathione(1-) + NADP+ ⇌ S-formylglutathionate(1-) + H+ + NADPH in the cytosol. S-(hydroxymethyl)glutathione:NADP+ oxidoreductase (EC 1.1.1.284), encoded by WP_000646142.1 or (A193_RS26630 or A193_RS26605 or WP_000842102.1 or A193_RS18110).

Subsystem: Methane metabolism